Fatty acid oxidation in Bilophila wadsworthia 3_1_6
Subsystem of AGORA 1.03 Bilophila wadsworthia 3_1_6, a genome-scale metabolic model of Bilophila wadsworthia 3_1_6. It holds 8 reactions and 5 genes.

reaction | equation | compartment | EC | gene rule | PMID
ACACT2r: acetyl-CoA C-acyltransferase (butanoyl-CoA) (r) | Acetyl-CoA + Butanoyl-CoA ⇌ 3-Oxohexanoyl-CoA + Coenzyme A | cytosol | 2.3.1.16, 2.3.1.9 | 563192.3.peg.43 or 563192.3.peg.43 | -
ACACT3r: acetyl-CoA C-acyltransferase (hexanoyl-CoA) (r) | Acetyl-CoA + Hexanoyl-CoA (n-C6:0CoA) ⇌ 3-Oxooctanoyl-CoA + Coenzyme A | cytosol | 2.3.1.9 | 563192.3.peg.43 | -
ACACT4r: acetyl-CoA C-acyltransferase (octanoyl-CoA) (r) | Acetyl-CoA + Octanoyl-CoA (n-C8:0CoA) ⇌ 3-Oxodecanoyl-CoA + Coenzyme A | cytosol | 2.3.1.16, 2.3.1.9 | 563192.3.peg.43 | -
ACACT5r: acetyl-CoA C-acyltransferase (decanoyl-CoA) (r) | Acetyl-CoA + Decanoyl-CoA (n-C10:0CoA) ⇌ 3-Oxododecanoyl-CoA + Coenzyme A | cytosol | 2.3.1.9 | 563192.3.peg.43 | -
ACACT6r: acetyl-CoA C-acyltransferase (dodecanoyl-CoA) (r) | Acetyl-CoA + Dodecanoyl-CoA (n-C12:0CoA) ⇌ 3-Oxotetradecanoyl-CoA + Coenzyme A | cytosol | 2.3.1.16, 2.3.1.9 | 563192.3.peg.43 | -
ACACT7r: acetyl-CoA C-acyltransferase (tetradecanoyl-CoA) (r) | Acetyl-CoA + Tetradecanoyl-CoA (n-C14:0CoA) ⇌ 3-oxopalmitoyl-CoA(4-) + Coenzyme A | cytosol | 2.3.1.155, 2.3.1.16, 2.3.1.9 | 563192.3.peg.43 | -
ACOATA: Acetyl Coenzyme A Acp Transacylase | acyl carrier protein + Acetyl-CoA ⇌ Acetyl-ACP + Coenzyme A | cytosol | 2.3.1.-, 2.3.1.179, 2.3.1.180 | (563192.3.peg.1393 and 563192.3.peg.2009) or (563192.3.peg.2006 and 563192.3.peg.2009) | -
MCOATA: Malonyl Coenzyme A-Acp Transacylase | acyl carrier protein + Malonyl-CoA ⇌ Coenzyme A + Malonyl-[acyl-carrier protein] | cytosol | 2.3.1.-, 2.3.1.0, 2.3.1.39 | 563192.3.peg.1580 | -

Genes: 563192.3.peg.43, 563192.3.peg.1393, 563192.3.peg.2009, 563192.3.peg.2006, 563192.3.peg.1580